AGORA2 Edwardsiella tarda ATCC 23685: Transport, periplasmatic (part 3 of 5)
Organism: Edwardsiella tarda ATCC 23685
1007 reactions.

399. Glucuronate transport in via proton symport Donepezil Metabolite M11, periplasmatic (DNPZ_M11t2pp)
   Donepezil Metabolite M11 [periplasm] + H+ [periplasm] => Donepezil Metabolite M11 [cytosol] + H+ [cytosol]

400. Donepezil Metabolite M12 diffusion extracellular to periplasm (DNPZ_M12tex)
   Donepezil Metabolite M12 [extracellular space] <=> Donepezil Metabolite M12 [periplasm]

401. Glucuronate transport in via proton symport Donepezil Metabolite M12, periplasmatic (DNPZ_M12t2pp)
   Donepezil Metabolite M12 [periplasm] + H+ [periplasm] => Donepezil Metabolite M12 [cytosol] + H+ [cytosol]

402. Donepezil Metabolite M13 diffusion extracellular to periplasm (DNPZ_M13tex)
   Donepezil Metabolite M13 [extracellular space] <=> Donepezil Metabolite M13 [periplasm]

403. Glucuronate transport in via proton symport Donepezil Metabolite M13, periplasmatic (DNPZ_M13t2pp)
   Donepezil Metabolite M13 [periplasm] + H+ [periplasm] => Donepezil Metabolite M13 [cytosol] + H+ [cytosol]

404. Donepezil Metabolite M14 diffusion extracellular to periplasm (DNPZ_M14tex)
   Donepezil Metabolite M14 [extracellular space] <=> Donepezil Metabolite M14 [periplasm]

405. Glucuronate transport in via proton symport Donepezil Metabolite M14, periplasmatic (DNPZ_M14t2pp)
   Donepezil Metabolite M14 [periplasm] + H+ [periplasm] => Donepezil Metabolite M14 [cytosol] + H+ [cytosol]

406. beta-glucuronidase reaction product export Donepezil Metabolite M9, periplasmatic (DNPZ_M9tepp)
   Donepezil Metabolite M9 [cytosol] => Donepezil Metabolite M9 [periplasm]

407. Donepezil Metabolite M9 diffusion extracellular to periplasm (DNPZ_M9tex)
   Donepezil Metabolite M9 [extracellular space] <=> Donepezil Metabolite M9 [periplasm]

408. Etravarine Dihydroxylated Glucuronide diffusion extracellular to periplasm (DOH_ETR_GLCtex)
   Etravarine Dihydroxylated Glucuronide [extracellular space] <=> Etravarine Dihydroxylated Glucuronide [periplasm]

409. Glucuronate transport in via proton symport Etravarine Dihydroxylated Glucuronide, periplasmatic (DOH_ETR_GLCt2pp)
   Etravarine Dihydroxylated Glucuronide [periplasm] + H+ [periplasm] => Etravarine Dihydroxylated Glucuronide [cytosol] + H+ [cytosol]

410. beta-glucuronidase reaction product export Etravarine Dihydroxylated (M4  M5  M6), periplasmatic (DOH_ETRtepp)
   Etravarine Dihydroxylated (M4, M5, M6) [cytosol] => Etravarine Dihydroxylated (M4, M5, M6) [periplasm]

411. Etravarine Dihydroxylated (M4, M5, M6) diffusion extracellular to periplasm (DOH_ETRtex)
   Etravarine Dihydroxylated (M4, M5, M6) [extracellular space] <=> Etravarine Dihydroxylated (M4, M5, M6) [periplasm]

412. Dihydroxyvoriconazole Glucuronide diffusion extracellular to periplasm (DOH_VCZ_GLCtex)
   Dihydroxyvoriconazole Glucuronide [extracellular space] <=> Dihydroxyvoriconazole Glucuronide [periplasm]

413. Glucuronate transport in via proton symport Dihydroxyvoriconazole Glucuronide, periplasmatic (DOH_VCZ_GLCt2pp)
   Dihydroxyvoriconazole Glucuronide [periplasm] + H+ [periplasm] => Dihydroxyvoriconazole Glucuronide [cytosol] + H+ [cytosol]

414. beta-glucuronidase reaction product export Dihydroxyvoriconazole, periplasmatic (DOH_VCZtepp)
   Dihydroxyvoriconazole [cytosol] => Dihydroxyvoriconazole [periplasm]

415. Dihydroxyvoriconazole diffusion extracellular to periplasm (DOH_VCZtex)
   Dihydroxyvoriconazole [extracellular space] <=> Dihydroxyvoriconazole [periplasm]

416. 2-deoxy-D-ribose diffusion extracellular to periplasm (DRIBtex)
   2-deoxy-D-ribose [extracellular space] <=> 2-deoxy-D-ribose [periplasm]

417. Deoxyribose transport via ABC system, periplasmatic (DRIBabcpp)
   ATP [cytosol] + 2-deoxy-D-ribose [periplasm] + H2O [cytosol] => ADP [cytosol] + 2-deoxy-D-ribose [cytosol] + H+ [cytosol] + phosphate [cytosol]

418. Deoxyuridine diffusion extracellular to periplasm (DURItex)
   Deoxyuridine [extracellular space] <=> Deoxyuridine [periplasm]

419. deoxyuridine transport in via proton symport, periplasmatic (DURIt2pp)
   Deoxyuridine [periplasm] + H+ [periplasm] => Deoxyuridine [cytosol] + H+ [cytosol]

420. Dextrorphan O-Glucuronide diffusion extracellular to periplasm (DXO_GLCtex)
   Dextrorphan O-Glucuronide [extracellular space] <=> Dextrorphan O-Glucuronide [periplasm]

421. Glucuronate transport in via proton symport Dextrorphan O-Glucuronide, periplasmatic (DXO_GLCt2pp)
   Dextrorphan O-Glucuronide [periplasm] + H+ [periplasm] => Dextrorphan O-Glucuronide [cytosol] + H+ [cytosol]

422. beta-glucuronidase reaction product export Dextrorphan, periplasmatic (DXOtepp)
   Dextrorphan [cytosol] => Dextrorphan [periplasm]

423. Dextrorphan diffusion extracellular to periplasm (DXOtex)
   Dextrorphan [extracellular space] <=> Dextrorphan [periplasm]

424. Efavirenz Glucuronide diffusion extracellular to periplasm (EFV_GLCtex)
   Efavirenz Glucuronide [extracellular space] <=> Efavirenz Glucuronide [periplasm]

425. Glucuronate transport in via proton symport Efavirenz Glucuronide, periplasmatic (EFV_GLCt2pp)
   Efavirenz Glucuronide [periplasm] + H+ [periplasm] => Efavirenz Glucuronide [cytosol] + H+ [cytosol]

426. beta-glucuronidase reaction product export Efavirenz, periplasmatic (EFVtepp)
   Efavirenz [cytosol] => Efavirenz [periplasm]

427. Efavirenz diffusion extracellular to periplasm (EFVtex)
   Efavirenz [extracellular space] <=> Efavirenz [periplasm]

428. Eltrombopag Glucuronide (M2) diffusion extracellular to periplasm (ELTR_GLCtex)
   Eltrombopag Glucuronide (M2) [extracellular space] <=> Eltrombopag Glucuronide (M2) [periplasm]

429. Glucuronate transport in via proton symport Eltrombopag Glucuronide (M2), periplasmatic (ELTR_GLCt2pp)
   Eltrombopag Glucuronide (M2) [periplasm] + H+ [periplasm] => Eltrombopag Glucuronide (M2) [cytosol] + H+ [cytosol]

430. Eltrombopag M3 (Glucuronide Conjugate) diffusion extracellular to periplasm (ELTR_M3tex)
   Eltrombopag M3 (Glucuronide Conjugate) [extracellular space] <=> Eltrombopag M3 (Glucuronide Conjugate) [periplasm]

431. Glucuronate transport in via proton symport Eltrombopag M3 (Glucuronide Conjugate), periplasmatic (ELTR_M3t2pp)
   Eltrombopag M3 (Glucuronide Conjugate) [periplasm] + H+ [periplasm] => Eltrombopag M3 (Glucuronide Conjugate) [cytosol] + H+ [cytosol]

432. Eltrombopag M4 (Glucuronide Conjugate) diffusion extracellular to periplasm (ELTR_M4tex)
   Eltrombopag M4 (Glucuronide Conjugate) [extracellular space] <=> Eltrombopag M4 (Glucuronide Conjugate) [periplasm]

433. Glucuronate transport in via proton symport Eltrombopag M4 (Glucuronide Conjugate), periplasmatic (ELTR_M4t2pp)
   Eltrombopag M4 (Glucuronide Conjugate) [periplasm] + H+ [periplasm] => Eltrombopag M4 (Glucuronide Conjugate) [cytosol] + H+ [cytosol]

434. beta-glucuronidase reaction product export Eltrombopag, periplasmatic (ELTRtepp)
   Eltrombopag [cytosol] => Eltrombopag [periplasm]

435. Eltrombopag diffusion extracellular to periplasm (ELTRtex)
   Eltrombopag [extracellular space] <=> Eltrombopag [periplasm]

436. 17beta-estradiol 3-glucosiduronic acid diffusion extracellular to periplasm (ESTRADIOLGLCtex)
   17beta-estradiol 3-glucosiduronic acid [extracellular space] <=> 17beta-estradiol 3-glucosiduronic acid [periplasm]

437. Glucuronate transport in via proton symport estradiol-17-glucuronide, periplasmatic (ESTRADIOLGLCt2ipp)
   17beta-estradiol 3-glucosiduronic acid [periplasm] + H+ [periplasm] => 17beta-estradiol 3-glucosiduronic acid [cytosol] + H+ [cytosol]

438. beta-glucuronidase reaction product export estradiol, periplasmatic (ESTRADIOLtepp)
   Estradiol c [cytosol] => Estradiol c [periplasm]

439. estradiol diffusion extracellular to periplasm (ESTRADIOLtex)
   Estradiol c [extracellular space] <=> Estradiol c [periplasm]

440. 16-Glucuronide-estriol diffusion extracellular to periplasm (ESTRIOLGLCtex)
   16-Glucuronide-estriol [extracellular space] <=> 16-Glucuronide-estriol [periplasm]

441. Glucuronate transport in via proton symport estriol-16-glucuronide, periplasmatic (ESTRIOLGLCt2pp)
   16-Glucuronide-estriol [periplasm] + H+ [periplasm] => 16-Glucuronide-estriol [cytosol] + H+ [cytosol]

442. beta-glucuronidase reaction product export estriol, periplasmatic (ESTRIOLtepp)
   Estriol c [cytosol] => Estriol c [periplasm]

443. estriol diffusion extracellular to periplasm (ESTRIOLtex)
   Estriol c [extracellular space] <=> Estriol c [periplasm]

444. estrone 3-glucosiduronic acid diffusion extracellular to periplasm (ESTRONEGLCtex)
   estrone 3-glucosiduronic acid [extracellular space] <=> estrone 3-glucosiduronic acid [periplasm]

445. Glucuronate transport in via proton symport Estrone-3-glucuronide, periplasmatic (ESTRONEGLCt2pp)
   estrone 3-glucosiduronic acid [periplasm] + H+ [periplasm] => estrone 3-glucosiduronic acid [cytosol] + H+ [cytosol]

446. estrone diffusion extracellular to periplasm (ESTRONEtex)
   Estrone cytosol [extracellular space] <=> Estrone cytosol [periplasm]

447. beta-glucuronidase reaction product export estrone, periplasmatic (ESTRONEtpp)
   Estrone cytosol [cytosol] => Estrone cytosol [periplasm]

448. ethanol diffusion extracellular to periplasm (ETOHtex)
   Ethanol [extracellular space] <=> Ethanol [periplasm]

449. ethanol reversible transport via proton symport, periplasmatic (ETOHt2rpp)
   Ethanol [periplasm] + H+ [periplasm] <=> Ethanol [cytosol] + H+ [cytosol]

450. Ezetimibe Glucuronide diffusion extracellular to periplasm (EZTMB_GLCtex)
   Ezetimibe Glucuronide [extracellular space] <=> Ezetimibe Glucuronide [periplasm]

451. Glucuronate transport in via proton symport Ezetimibe Glucuronide, periplasmatic (EZTMB_GLCt2pp)
   Ezetimibe Glucuronide [periplasm] + H+ [periplasm] => Ezetimibe Glucuronide [cytosol] + H+ [cytosol]

452. beta-glucuronidase reaction product export Ezetimibe, periplasmatic (EZTMBtepp)
   Ezetimibe [cytosol] => Ezetimibe [periplasm]

453. Ezetimibe diffusion extracellular to periplasm (EZTMBtex)
   Ezetimibe [extracellular space] <=> Ezetimibe [periplasm]

454. 5-Fluorocytosine diffusion extracellular to periplasm (FCSNtex)
   5-Fluorocytosine [extracellular space] <=> 5-Fluorocytosine [periplasm]

455. 5-fluorocytosine transport via Faciliated Diffusion, periplasmatic (FCSNtpp)
   5-Fluorocytosine [periplasm] <=> 5-Fluorocytosine [cytosol]

456. Fe2+ diffusion extracellular to periplasm (FE2tex)
   Fe2+ [extracellular space] <=> Fe2+ [periplasm]

457. iron (II) transport via ABC system, periplasmatic (FE2abcpp)
   ATP [cytosol] + Fe2+ [periplasm] + H2O [cytosol] => ADP [cytosol] + Fe2+ [cytosol] + H+ [cytosol] + phosphate [cytosol]

458. Fe3+ diffusion extracellular to periplasm (FE3tex)
   Fe3+ [extracellular space] <=> Fe3+ [periplasm]

459. iron (III) transport via ABC system, periplasmatic (FE3abcpp), EC 3.6.3.30
   ATP [cytosol] + Fe3+ [periplasm] + H2O [cytosol] => ADP [cytosol] + Fe3+ [cytosol] + H+ [cytosol] + phosphate [cytosol]

460. Formate diffusion extracellular to periplasm (FORtex)
   Formate [extracellular space] <=> Formate [periplasm]

461. formate transport via diffusion, periplasmatic (FORtpp)
   Formate [periplasm] <=> Formate [cytosol]

462. D-Fructose diffusion extracellular to periplasm (FRUtex)
   D-Fructose [extracellular space] <=> D-Fructose [periplasm]

463. D-fructose transport via PEP:Pyr PTS, periplasmatic (FRUptspp)
   D-Fructose [periplasm] + Phosphoenolpyruvate [cytosol] => D-Fructose 1-phosphate [cytosol] + Pyruvate [cytosol]

464. Fumarate diffusion extracellular to periplasm (FUMtex)
   Fumarate [extracellular space] <=> Fumarate [periplasm]

465. fumarate reversible transport via symport, periplasmatic (FUMt2rpp)
   Fumarate [periplasm] + H+ [periplasm] <=> Fumarate [cytosol] + H+ [cytosol]

466. fluvstatin-glucuronide diffusion extracellular to periplasm (FVSGLUCtex)
   fluvstatin-glucuronide [extracellular space] <=> fluvstatin-glucuronide [periplasm]

467. Glucuronate transport in via proton symport fluvstatin-glucuronide, periplasmatic (FVSGLUCt2pp)
   fluvstatin-glucuronide [periplasm] + H+ [periplasm] => fluvstatin-glucuronide [cytosol] + H+ [cytosol]

468. des-isopropyl-dihydro-fluvastatin-tetranor-glucuronide diffusion extracellular to periplasm (FVSTETGLUtex)
   des-isopropyl-dihydro-fluvastatin-tetranor-glucuronide [extracellular space] <=> des-isopropyl-dihydro-fluvastatin-tetranor-glucuronide [periplasm]

469. Glucuronate transport in via proton symport des-isopropyl-dihydro-fluvastatin-tetranor-glucuronide, periplasmatic (FVSTETGLUt2pp)
   des-isopropyl-dihydro-fluvastatin-tetranor-glucuronide [periplasm] + H+ [periplasm] => des-isopropyl-dihydro-fluvastatin-tetranor-glucuronide [cytosol] + H+ [cytosol]

470. beta-glucuronidase reaction product export des-isopropyl-dihydro-fluvastatin-tetranor, periplasmatic (FVSTETtepp)
   des-isopropyl-dihydro-fluvastatin-tetranor [cytosol] => des-isopropyl-dihydro-fluvastatin-tetranor [periplasm]

471. des-isopropyl-dihydro-fluvastatin-tetranor diffusion extracellular to periplasm (FVSTETtex)
   des-isopropyl-dihydro-fluvastatin-tetranor [extracellular space] <=> des-isopropyl-dihydro-fluvastatin-tetranor [periplasm]

472. beta-glucuronidase reaction product export fluvastatin, periplasmatic (FVStepp)
   fluvastatin [cytosol] => fluvastatin [periplasm]

473. fluvastatin diffusion extracellular to periplasm (FVStex)
   fluvastatin [extracellular space] <=> fluvastatin [periplasm]

474. D-Galactarate diffusion extracellular to periplasm (GALCT_Dtex)
   D-Galactarate [extracellular space] <=> D-Galactarate [periplasm]

475. galactarate transport in via proton symport, periplasmatic (GALACtpp)
   D-Galactarate [periplasm] + H+ [periplasm] <=> D-Galactarate [cytosol] + H+ [cytosol]

476. galacturonate transport in via proton symport, periplasmatic (GALURt2rpp)
   D-Galacturonate [cytosol] + H+ [cytosol] <=> D-Galacturonate [periplasm] + H+ [periplasm]

477. D-Galacturonate diffusion extracellular to periplasm (GALURtex)
   D-Galacturonate [extracellular space] <=> D-Galacturonate [periplasm]

478. D-Galactose diffusion extracellular to periplasm (GALtex)
   D-Galactose [extracellular space] <=> D-Galactose [periplasm]

479. D-Galactose Transport via Proton Symport, periplasmatic (GALt2_2pp)
   D-Galactose [periplasm] + 2 H+ [periplasm] <=> D-Galactose [cytosol] + 2 H+ [cytosol]

480. gamma-butyrobetaine transport, periplasmatic (GBBTNtpp)
   gamma-butyrobetaine [cytosol] => gamma-butyrobetaine [periplasm]

481. glucuronide-conjugate of 3-methoxy-acetaminophen diffusion extracellular to periplasm (GLC3MEACPtex)
   glucuronide-conjugate of 3-methoxy-acetaminophen [extracellular space] <=> glucuronide-conjugate of 3-methoxy-acetaminophen [periplasm]

482. Glucuronate transport in via proton symport glucuronide-conjugate of 3-methoxy-acetaminophen, periplasmatic (GLC3MEACPt2pp)
   glucuronide-conjugate of 3-methoxy-acetaminophen [periplasm] + H+ [periplasm] => glucuronide-conjugate of 3-methoxy-acetaminophen [cytosol] + H+ [cytosol]

483. D-glucarate(2-) diffusion extracellular to periplasm (GLCRtex)
   D-glucarate(2-) [extracellular space] <=> D-glucarate(2-) [periplasm]

484. glucarate transport in via proton symport, periplasmatic (GLCRt2pp)
   D-glucarate(2-) [periplasm] + H+ [periplasm] <=> D-glucarate(2-) [cytosol] + H+ [cytosol]

485. D-glucuronate diffusion extracellular to periplasm (GLCURtex)
   D-glucuronate [extracellular space] <=> D-glucuronate [periplasm]

486. glucuronate transport in via proton symport, periplasmatic (GLCURt2rpp)
   D-glucuronate [periplasm] + H+ [periplasm] <=> D-glucuronate [cytosol] + H+ [cytosol]

487. D-glucose diffusion extracellular to periplasm (GLC_Dtex)
   D-glucose [extracellular space] <=> D-glucose [periplasm]

488. D-glucose transport via ABC system, periplasmatic (GLCabcpp), EC 3.6.3.17
   ATP [cytosol] + D-glucose [periplasm] + H2O [cytosol] => ADP [cytosol] + D-glucose [cytosol] + H+ [cytosol] + phosphate [cytosol]

489. D-glucose transport via PEP:Pyr PTS, periplasmatic (GLCptspp)
   D-glucose [periplasm] + Phosphoenolpyruvate [cytosol] => D-Glucose 6-phosphate [cytosol] + Pyruvate [cytosol]

490. D-glucose transport in via proton symport, periplasmatic (GLCt2pp)
   D-glucose [periplasm] + H+ [periplasm] => D-glucose [cytosol] + H+ [cytosol]

491. L-glutamine diffusion extracellular to periplasm (GLN_Ltex)
   L-glutamine [extracellular space] <=> L-glutamine [periplasm]

492. Galantamine Glucuronide diffusion extracellular to periplasm (GLTMN_GLCtex)
   Galantamine Glucuronide [extracellular space] <=> Galantamine Glucuronide [periplasm]

493. Glucuronate transport in via proton symport Galantamine Glucuronide, periplasmatic (GLTMN_GLCt2pp)
   Galantamine Glucuronide [periplasm] + H+ [periplasm] => Galantamine Glucuronide [cytosol] + H+ [cytosol]

494. beta-glucuronidase reaction product export Galantamine, periplasmatic (GLTMNtepp)
   Galantamine [cytosol] => Galantamine [periplasm]

495. Galantamine diffusion extracellular to periplasm (GLTMNtex)
   Galantamine [extracellular space] <=> Galantamine [periplasm]

496. L-glutamate diffusion extracellular to periplasm (GLU_Ltex)
   L-glutamate [extracellular space] <=> L-glutamate [periplasm]

497. L-glutamate transport via ABC system, periplasmatic (GLUabcpp), EC 3.6.3.21
   ATP [cytosol] + L-glutamate [periplasm] + H2O [cytosol] => ADP [cytosol] + L-glutamate [cytosol] + H+ [cytosol] + phosphate [cytosol]

498. Major Facilitator (Mfs) Tcdb:2.A.18.6.3, periplasmatic (r1144pp)
   L-glutamate [periplasm] + Sodium [periplasm] => L-glutamate [cytosol] + Sodium [cytosol]

499. Glycyl-L-asparagine diffusion extracellular to periplasm (GLYASNtex)
   Glycyl-L-asparagine [extracellular space] <=> Glycyl-L-asparagine [periplasm]

500. Glycyl-L-asparagine transport via ABC system, periplasmatic (GLYASNabcpp)
   ATP [cytosol] + Glycyl-L-asparagine [periplasm] + H2O [cytosol] => ADP [cytosol] + Glycyl-L-asparagine [cytosol] + H+ [cytosol] + phosphate [cytosol]

501. Glycyl-L-aspartate diffusion extracellular to periplasm (GLYASPtex)
   Glycyl-L-aspartate [extracellular space] <=> Glycyl-L-aspartate [periplasm]

502. Glycyl-L-aspartate transport via ABC system, periplasmatic (GLYASPabcpp)
   ATP [cytosol] + Glycyl-L-aspartate [periplasm] + H2O [cytosol] => ADP [cytosol] + Glycyl-L-aspartate [cytosol] + H+ [cytosol] + phosphate [cytosol]

503. Glycerol 3-phosphate diffusion extracellular to periplasm (GLYC3Ptex)
   Glycerol 3-phosphate [extracellular space] <=> Glycerol 3-phosphate [periplasm]

504. sn-Glycerol 3-phosphate transport via ABC system, periplasmatic (GLYC3Pabcpp), EC 3.6.3.20
   ATP [cytosol] + Glycerol 3-phosphate [periplasm] + H2O [cytosol] => ADP [cytosol] + Glycerol 3-phosphate [cytosol] + H+ [cytosol] + phosphate [cytosol]

505. glycerol-3-phosphate transport in via proton symport, periplasmatic (GLYC3Ptpp)
   Glycerol 3-phosphate [periplasm] + H+ [periplasm] <=> Glycerol 3-phosphate [cytosol] + H+ [cytosol]

506. Gly-Cys diffusion extracellular to periplasm (GLYCYStex)
   Gly-Cys [extracellular space] <=> Gly-Cys [periplasm]

507. Gly-Cys ABC transporter, periplasmatic (GLYCYSabcpp)
   ATP [cytosol] + Gly-Cys [periplasm] + H2O [cytosol] => ADP [cytosol] + Gly-Cys [cytosol] + H+ [cytosol] + phosphate [cytosol]

508. Glycerol diffusion extracellular to periplasm (GLYCtex)
   Glycerol [extracellular space] <=> Glycerol [periplasm]

509. Glycerol Transport via Channel, periplasmatic (GLYCtpp)
   Glycerol [cytosol] <=> Glycerol [periplasm]

510. Glycyl-L-glutamine diffusion extracellular to periplasm (GLYGLNtex)
   Glycyl-L-glutamine [extracellular space] <=> Glycyl-L-glutamine [periplasm]

511. Glycyl-L-glutamine transport via ABC system, periplasmatic (GLYGLNabcpp)
   ATP [cytosol] + Glycyl-L-glutamine [periplasm] + H2O [cytosol] => ADP [cytosol] + Glycyl-L-glutamine [cytosol] + H+ [cytosol] + phosphate [cytosol]

512. Glycyl-L-glutamate diffusion extracellular to periplasm (GLYGLUtex)
   Glycyl-L-glutamate [extracellular space] <=> Glycyl-L-glutamate [periplasm]

513. Glycyl-L-glutamate transport via ABC system, periplasmatic (GLYGLUabcpp)
   ATP [cytosol] + Glycyl-L-glutamate [periplasm] + H2O [cytosol] => ADP [cytosol] + Glycyl-L-glutamate [cytosol] + H+ [cytosol] + phosphate [cytosol]

514. Glycylleucine diffusion extracellular to periplasm (GLYLEUtex)
   Glycylleucine [extracellular space] <=> Glycylleucine [periplasm]

515. Transport of Glycylleucine by the Apical Pept1 Amino Acid Transporters, periplasmatic (GLYLEUPEPT1tcpp)
   Glycylleucine [periplasm] + H+ [periplasm] => Glycylleucine [cytosol] + H+ [cytosol]

516. Glycyl-L-methionine diffusion extracellular to periplasm (GLYMETtex)
   Glycyl-L-methionine [extracellular space] <=> Glycyl-L-methionine [periplasm]

517. Glycyl-L-methionine transport via ABC system, periplasmatic (GLYMETabcpp)
   ATP [cytosol] + Glycyl-L-methionine [periplasm] + H2O [cytosol] => ADP [cytosol] + Glycyl-L-methionine [cytosol] + H+ [cytosol] + phosphate [cytosol]

518. Glycylphenylalanine diffusion extracellular to periplasm (GLYPHEtex)
   Glycylphenylalanine [extracellular space] <=> Glycylphenylalanine [periplasm]

519. Glycyl-L-phenylalanine transport via ABC system, periplasmatic (GLYPHEabcpp)
   ATP [cytosol] + Glycylphenylalanine [periplasm] + H2O [cytosol] => ADP [cytosol] + Glycylphenylalanine [cytosol] + H+ [cytosol] + phosphate [cytosol]

520. Glycylproline diffusion extracellular to periplasm (GLYPROtex)
   Glycylproline [extracellular space] <=> Glycylproline [periplasm]

521. Glycyl-L-proline transport via ABC system, periplasmatic (GLYPROabcpp)
   ATP [cytosol] + Glycylproline [periplasm] + H2O [cytosol] => ADP [cytosol] + Glycylproline [cytosol] + H+ [cytosol] + phosphate [cytosol]

522. Glycyl-L-tyrosine diffusion extracellular to periplasm (GLYTYRtex)
   Glycyl-L-tyrosine [extracellular space] <=> Glycyl-L-tyrosine [periplasm]

523. Glycyl-L-tyrosine transport via ABC system, periplasmatic (GLYTYRabcpp)
   ATP [cytosol] + Glycyl-L-tyrosine [periplasm] + H2O [cytosol] => ADP [cytosol] + Glycyl-L-tyrosine [cytosol] + H+ [cytosol] + phosphate [cytosol]

524. Glycine diffusion extracellular to periplasm (GLYtex)
   Glycine [extracellular space] <=> Glycine [periplasm]

525. Glycine Reversible Transport via Proton Symport, periplasmatic (GLYt2rpp)
   Glycine [periplasm] + H+ [periplasm] <=> Glycine [cytosol] + H+ [cytosol]

526. glycine reversible transport via sodium symport, periplasmatic (GLYt4rpp)
   Glycine [periplasm] + Sodium [periplasm] <=> Glycine [cytosol] + Sodium [cytosol]

527. Gemfibrozil 1-O-Beta-Glucuronide diffusion extracellular to periplasm (GMFL_GLCtex)
   Gemfibrozil 1-O-Beta-Glucuronide [extracellular space] <=> Gemfibrozil 1-O-Beta-Glucuronide [periplasm]

528. Glucuronate transport in via proton symport Gemfibrozil 1-O-Beta-Glucuronide, periplasmatic (GMFL_GLCt2pp)
   Gemfibrozil 1-O-Beta-Glucuronide [periplasm] + H+ [periplasm] => Gemfibrozil 1-O-Beta-Glucuronide [cytosol] + H+ [cytosol]

529. M3 Glucuronide diffusion extracellular to periplasm (GMFL_MIII_GLCtex)
   M3 Glucuronide [extracellular space] <=> M3 Glucuronide [periplasm]

530. Glucuronate transport in via proton symport M3 Glucuronide, periplasmatic (GMFL_MIII_GLCt2pp)
   M3 Glucuronide [periplasm] + H+ [periplasm] => M3 Glucuronide [cytosol] + H+ [cytosol]

531. beta-glucuronidase reaction product export Gemfibrozil M3 (Benzoic Acid Metabolite), periplasmatic (GMFL_MIIItepp)
   Gemfibrozil M3 (Benzoic Acid Metabolite) [cytosol] => Gemfibrozil M3 (Benzoic Acid Metabolite) [periplasm]

532. Gemfibrozil M3 (Benzoic Acid Metabolite) diffusion extracellular to periplasm (GMFL_MIIItex)
   Gemfibrozil M3 (Benzoic Acid Metabolite) [extracellular space] <=> Gemfibrozil M3 (Benzoic Acid Metabolite) [periplasm]

533. M2 Glucuronide diffusion extracellular to periplasm (GMFL_MII_GLCtex)
   M2 Glucuronide [extracellular space] <=> M2 Glucuronide [periplasm]

534. Glucuronate transport in via proton symport M2 Glucuronide, periplasmatic (GMFL_MII_GLCt2pp)
   M2 Glucuronide [periplasm] + H+ [periplasm] => M2 Glucuronide [cytosol] + H+ [cytosol]

535. beta-glucuronidase reaction product export Gemfibrozil M2 (Benzyl Alcohol Metabolite), periplasmatic (GMFL_MIItepp)
   Gemfibrozil M2 (Benzyl Alcohol Metabolite) [cytosol] => Gemfibrozil M2 (Benzyl Alcohol Metabolite) [periplasm]

536. Gemfibrozil M2 (Benzyl Alcohol Metabolite) diffusion extracellular to periplasm (GMFL_MIItex)
   Gemfibrozil M2 (Benzyl Alcohol Metabolite) [extracellular space] <=> Gemfibrozil M2 (Benzyl Alcohol Metabolite) [periplasm]

537. M1 Glucuronide diffusion extracellular to periplasm (GMFL_MI_GLCtex)
   M1 Glucuronide [extracellular space] <=> M1 Glucuronide [periplasm]

538. Glucuronate transport in via proton symport M1 Glucuronide, periplasmatic (GMFL_MI_GLCt2pp)
   M1 Glucuronide [periplasm] + H+ [periplasm] => M1 Glucuronide [cytosol] + H+ [cytosol]

539. beta-glucuronidase reaction product export Gemfibrozil M1 (4-Ring Hydroxylated Metabolite), periplasmatic (GMFL_MItepp)
   Gemfibrozil M1 (4-Ring Hydroxylated Metabolite) [cytosol] => Gemfibrozil M1 (4-Ring Hydroxylated Metabolite) [periplasm]

540. Gemfibrozil M1 (4-Ring Hydroxylated Metabolite) diffusion extracellular to periplasm (GMFL_MItex)
   Gemfibrozil M1 (4-Ring Hydroxylated Metabolite) [extracellular space] <=> Gemfibrozil M1 (4-Ring Hydroxylated Metabolite) [periplasm]

541. beta-glucuronidase reaction product export Gemfibrozil, periplasmatic (GMFLtepp)
   Gemfibrozil [cytosol] => Gemfibrozil [periplasm]

542. Gemfibrozil diffusion extracellular to periplasm (GMFLtex)
   Gemfibrozil [extracellular space] <=> Gemfibrozil [periplasm]

543. Guanosine diffusion extracellular to periplasm (GSNtex)
   Guanosine [extracellular space] <=> Guanosine [periplasm]

544. Guanosine Transport in via Proton Symport Reversible, periplasmatic (GSNt2rpp)
   Guanosine [periplasm] + H+ [periplasm] <=> Guanosine [cytosol] + H+ [cytosol]

545. glucuronide-thiomethyl-acetaminophen conjugate diffusion extracellular to periplasm (GTACMPtex)
   glucuronide-thiomethyl-acetaminophen conjugate [extracellular space] <=> glucuronide-thiomethyl-acetaminophen conjugate [periplasm]

546. Glucuronate transport in via proton symport glucuronide-thiomethyl-acetaminophen conjugate, periplasmatic (GTACMPt2pp)
   glucuronide-thiomethyl-acetaminophen conjugate [periplasm] + H+ [periplasm] => glucuronide-thiomethyl-acetaminophen conjugate [cytosol] + H+ [cytosol]

547. Water diffusion extracellular to periplasm (H2Otex)
   H2O [extracellular space] <=> H2O [periplasm]

548. H2O Transport via Diffusion, periplasmatic (H2Otpp)
   H2O [periplasm] <=> H2O [cytosol]

549. Hydrogen sulfide diffusion extracellular to periplasm (H2Stex)
   Hydrogen sulfide [extracellular space] <=> Hydrogen sulfide [periplasm]

550. Hexadecanoate (n-C16:0) diffusion extracellular to periplasm (HDCAtex)
   Hexadecanoate (n-C16:0) [extracellular space] <=> Hexadecanoate (n-C16:0) [periplasm]

551. Hexadecanoate transport via proton symport, periplasmatic (HDCAt2pp)
   H+ [periplasm] + Hexadecanoate (n-C16:0) [periplasm] => H+ [cytosol] + Hexadecanoate (n-C16:0) [cytosol]

552. Mercury (Hg+2) ABC transporter, periplasmatic (HG2abcpp)
   ATP [cytosol] + H2O [cytosol] + Hg2+ [cytosol] => ADP [cytosol] + H+ [cytosol] + Hg2+ [periplasm] + phosphate [cytosol]

553. Hg2+ diffusion extracellular to periplasm (HG2tex)
   Hg2+ [extracellular space] <=> Hg2+ [periplasm]

554. L-histidine diffusion extracellular to periplasm (HIS_Ltex)
   L-histidine [extracellular space] <=> L-histidine [periplasm]

555. L-histidine reversible transport via proton symport, periplasmatic (HISt2rpp)
   H+ [periplasm] + L-histidine [periplasm] <=> H+ [cytosol] + L-histidine [cytosol]

556. Hesperetin 3,7-Diglucuronide diffusion extracellular to periplasm (HST_37_DIGLCtex)
   Hesperetin 3,7-Diglucuronide [extracellular space] <=> Hesperetin 3,7-Diglucuronide [periplasm]

557. Glucuronate transport in via proton symport Hesperetin 3 7-Diglucuronide, periplasmatic (HST_37_DIGLCt2pp)
   H+ [periplasm] + Hesperetin 3,7-Diglucuronide [periplasm] => H+ [cytosol] + Hesperetin 3,7-Diglucuronide [cytosol]

558. Hesperetin 3-O-Glucuronide 7-Sulfate diffusion extracellular to periplasm (HST_3GLC_7Stex)
   Hesperetin 3-O-Glucuronide 7-Sulfate [extracellular space] <=> Hesperetin 3-O-Glucuronide 7-Sulfate [periplasm]

559. Glucuronate transport in via proton symport Hesperetin 3-O-Glucuronide 7-Sulfate, periplasmatic (HST_3GLC_7St2pp)
   H+ [periplasm] + Hesperetin 3-O-Glucuronide 7-Sulfate [periplasm] => H+ [cytosol] + Hesperetin 3-O-Glucuronide 7-Sulfate [cytosol]

560. Hesperetin 3-O-Glucuronide (Aglycone Of Hesperidin) diffusion extracellular to periplasm (HST_3_GLCtex)
   Hesperetin 3-O-Glucuronide (Aglycone Of Hesperidin) [extracellular space] <=> Hesperetin 3-O-Glucuronide (Aglycone Of Hesperidin) [periplasm]

561. Glucuronate transport in via proton symport Hesperetin 3-O-Glucuronide (Aglycone Of Hesperidin), periplasmatic (HST_3_GLCt2pp)
   H+ [periplasm] + Hesperetin 3-O-Glucuronide (Aglycone Of Hesperidin) [periplasm] => H+ [cytosol] + Hesperetin 3-O-Glucuronide (Aglycone Of Hesperidin) [cytosol]

562. beta-glucuronidase reaction product export Hesperetin 3-O-Glucuronide (Aglycone Of Hesperidin), periplasmatic (HST_3_GLCtepp)
   Hesperetin 3-O-Glucuronide (Aglycone Of Hesperidin) [cytosol] => Hesperetin 3-O-Glucuronide (Aglycone Of Hesperidin) [periplasm]

563. beta-glucuronidase reaction product export Hesperetin 3-O-Sulfate, periplasmatic (HST_3_Stepp)
   Hesperetin 3-O-Sulfate [cytosol] => Hesperetin 3-O-Sulfate [periplasm]

564. Hesperetin 3-O-Sulfate diffusion extracellular to periplasm (HST_3_Stex)
   Hesperetin 3-O-Sulfate [extracellular space] <=> Hesperetin 3-O-Sulfate [periplasm]

565. Hesperetin 7-O-Glucuronide 3-Sulfate diffusion extracellular to periplasm (HST_7GLC_3Stex)
   Hesperetin 7-O-Glucuronide 3-Sulfate [extracellular space] <=> Hesperetin 7-O-Glucuronide 3-Sulfate [periplasm]

566. Glucuronate transport in via proton symport Hesperetin 7-O-Glucuronide 3-Sulfate, periplasmatic (HST_7GLC_3St2pp)
   H+ [periplasm] + Hesperetin 7-O-Glucuronide 3-Sulfate [periplasm] => H+ [cytosol] + Hesperetin 7-O-Glucuronide 3-Sulfate [cytosol]

567. Hesperetin 7-O-Glucuronide (Aglycone Of Hesperidin) diffusion extracellular to periplasm (HST_7_GLCtex)
   Hesperetin 7-O-Glucuronide (Aglycone Of Hesperidin) [extracellular space] <=> Hesperetin 7-O-Glucuronide (Aglycone Of Hesperidin) [periplasm]

568. Glucuronate transport in via proton symport Hesperetin 7-O-Glucuronide (Aglycone Of Hesperidin), periplasmatic (HST_7_GLCt2pp)
   H+ [periplasm] + Hesperetin 7-O-Glucuronide (Aglycone Of Hesperidin) [periplasm] => H+ [cytosol] + Hesperetin 7-O-Glucuronide (Aglycone Of Hesperidin) [cytosol]

569. beta-glucuronidase reaction product export Hesperetin 7-O-Glucuronide (Aglycone Of Hesperidin), periplasmatic (HST_7_GLCtepp)
   Hesperetin 7-O-Glucuronide (Aglycone Of Hesperidin) [cytosol] => Hesperetin 7-O-Glucuronide (Aglycone Of Hesperidin) [periplasm]

570. beta-glucuronidase reaction product export Hesperetin 7-O-Sulfate, periplasmatic (HST_7_Stepp)
   Hesperetin 7-O-Sulfate [cytosol] => Hesperetin 7-O-Sulfate [periplasm]

571. Hesperetin 7-O-Sulfate diffusion extracellular to periplasm (HST_7_Stex)
   Hesperetin 7-O-Sulfate [extracellular space] <=> Hesperetin 7-O-Sulfate [periplasm]

572. beta-glucuronidase reaction product export Hesperetin, periplasmatic (HSTtepp)
   Hesperetin [cytosol] => Hesperetin [periplasm]

573. Hesperetin diffusion extracellular to periplasm (HSTtex)
   Hesperetin [extracellular space] <=> Hesperetin [periplasm]

574. Hypoxanthine diffusion extracellular to periplasm (HXANtex)
   Hypoxanthine [extracellular space] <=> Hypoxanthine [periplasm]

575. Hypoxanthine transport irreversible, periplasmatic (HYXNtipp)
   Hypoxanthine [periplasm] => Hypoxanthine [cytosol]

576. proton diffusion extracellular to periplasm (Htex)
   H+ [extracellular space] <=> H+ [periplasm]

577. ibuprofen acyl glucuronide diffusion extracellular to periplasm (IBUPGLUCtex)
   ibuprofen acyl glucuronide [extracellular space] <=> ibuprofen acyl glucuronide [periplasm]

578. Glucuronate transport in via proton symport ibuprofen acyl glucuronide, periplasmatic (IBUPGLUCt2pp)
   H+ [periplasm] + ibuprofen acyl glucuronide [periplasm] => H+ [cytosol] + ibuprofen acyl glucuronide [cytosol]

579. beta-glucuronidase reaction product export ibuprofen-S, periplasmatic (IBUP_Stepp)
   ibuprofen-S [cytosol] => ibuprofen-S [periplasm]

580. ibuprofen-S diffusion extracellular to periplasm (IBUP_Stex)
   ibuprofen-S [extracellular space] <=> ibuprofen-S [periplasm]

581. L-isoleucine diffusion extracellular to periplasm (ILE_Ltex)
   L-isoleucine [extracellular space] <=> L-isoleucine [periplasm]

582. L-isoleucine reversible transport via proton symport, periplasmatic (ILEt2rpp)
   H+ [periplasm] + L-isoleucine [periplasm] <=> H+ [cytosol] + L-isoleucine [cytosol]

583. Transport of L-Isoleucine  via Sodium Symport, periplasmatic (ILEt4pp)
   L-isoleucine [periplasm] + Sodium [periplasm] => L-isoleucine [cytosol] + Sodium [cytosol]

584. Indomethacin Glucuronide diffusion extracellular to periplasm (IMN_GLCtex)
   Indomethacin Glucuronide [extracellular space] <=> Indomethacin Glucuronide [periplasm]

585. Glucuronate transport in via proton symport Indomethacin Glucuronide, periplasmatic (IMN_GLCt2pp)
   H+ [periplasm] + Indomethacin Glucuronide [periplasm] => H+ [cytosol] + Indomethacin Glucuronide [cytosol]

586. beta-glucuronidase reaction product export Indomethacin, periplasmatic (IMNtepp)
   Indomethacin [cytosol] => Indomethacin [periplasm]

587. Indomethacin diffusion extracellular to periplasm (IMNtex)
   Indomethacin [extracellular space] <=> Indomethacin [periplasm]

588. Indole diffusion extracellular to periplasm (INDOLEtex)
   Indole [extracellular space] <=> Indole [periplasm]

589. Indole transport via proton symport, reversible, periplasmatic (INDOLEt2rpp)
   H+ [periplasm] + Indole [periplasm] <=> H+ [cytosol] + Indole [cytosol]

590. Inosine diffusion extracellular to periplasm (INStex)
   Inosine [extracellular space] <=> Inosine [periplasm]

591. Inosine Transport in via Proton Symport, Reversible, periplasmatic (INSt2pp)
   H+ [periplasm] + Inosine [periplasm] <=> H+ [cytosol] + Inosine [cytosol]

592. Indanyl Glucuronide M1 diffusion extracellular to periplasm (INV_M1tex)
   Indanyl Glucuronide M1 [extracellular space] <=> Indanyl Glucuronide M1 [periplasm]

593. Glucuronate transport in via proton symport Indanyl Glucuronide M1, periplasmatic (INV_M1t2pp)
   H+ [periplasm] + Indanyl Glucuronide M1 [periplasm] => H+ [cytosol] + Indanyl Glucuronide M1 [cytosol]

594. beta-glucuronidase reaction product export Indinavir, periplasmatic (INVtepp)
   Indinavir [cytosol] => Indinavir [periplasm]

595. Indinavir diffusion extracellular to periplasm (INVtex)
   Indinavir [extracellular space] <=> Indinavir [periplasm]

596. Isosorbide 5-Mononitrate 2-Beta-D-Glucuronide diffusion extracellular to periplasm (ISOSORBIDE_5MN_GLCtex)
   Isosorbide 5-Mononitrate 2-Beta-D-Glucuronide [extracellular space] <=> Isosorbide 5-Mononitrate 2-Beta-D-Glucuronide [periplasm]

597. Glucuronate transport in via proton symport Isosorbide 5-Mononitrate 2-Beta-D-Glucuronide, periplasmatic (ISOSORBIDE_5MN_GLCt2pp)
   H+ [periplasm] + Isosorbide 5-Mononitrate 2-Beta-D-Glucuronide [periplasm] => H+ [cytosol] + Isosorbide 5-Mononitrate 2-Beta-D-Glucuronide [cytosol]

598. beta-glucuronidase reaction product export Isosorbide 5-Mononitrate, periplasmatic (ISOSORBIDE_5MNtepp)
   Isosorbide 5-Mononitrate [cytosol] => Isosorbide 5-Mononitrate [periplasm]

599. Isosorbide 5-Mononitrate  diffusion extracellular to periplasm (ISOSORBIDE_5MNtex)
   Isosorbide 5-Mononitrate [extracellular space] <=> Isosorbide 5-Mononitrate [periplasm]

600. Ketoprofen Glucuronide diffusion extracellular to periplasm (KPROFEN_GLCtex)
   Ketoprofen Glucuronide [extracellular space] <=> Ketoprofen Glucuronide [periplasm]